glutamate degradation in Arabidopsis thaliana
Subsystem of Arnold2014_fum2_Cntl_Loopless_100220 (HAHerrmann/FluxSamplingCol0Fum2), a genome-scale metabolic model of Arabidopsis thaliana. It holds 5 reactions and 12 genes.

- H+, proton + Glutamate -> CO2, carbon dioxide + GABA, 4-Aminobutyrate in the cytosol. Glu decarboxylase (EC 4.1.1.15), encoded by 6*(GAD or GAD2 or GAD3 or GAD4 or GAD5).
- Pyruvate + GABA, 4-Aminobutyrate -> Alanine + Succinate semialdehyde in the mitochondrion. GABA transaminase (EC 2.6.1.19), encoded by 2*(POP2). Closed in the default model.
- H2O, water + NAD+ + Succinate semialdehyde -> 2 H+, proton + Succinate + NADH in the mitochondrion. SCA-SeA dehydrogenase (EC 1.2.1.24), encoded by 4*(ALDH5F1).
- H2O, water + Glutamate + NAD+ -> Ammonia + alpha-Ketoglutarate, 2-Oxoglutarate + H+, proton + NADH in the mitochondrion. Glu dehydrogenase (EC 1.4.1.2), encoded by 6*(GDH1 or GDH2). Closed in the default model.
- alpha-Ketoglutarate, 2-Oxoglutarate + GABA, 4-Aminobutyrate -> Glutamate + Succinate semialdehyde in the mitochondrion. GABA transaminase (EC 2.6.1.19), encoded by 2*(POP2).

Genes: 6*, GDH1, GDH2, GAD, GAD2, GAD3, GAD4, GAD5, 2*, POP2, 4*, ALDH5F1